Vitamin B6 metabolism in Negativibacillus massiliensis (metagenomic species pangenome msp_0203)
Subsystem of Gut microbiome atlas model msp_0203, a genome-scale metabolic model of Negativibacillus massiliensis (metagenomic species pangenome msp_0203). It holds 3 reactions.
The model file names no subsystems; reactions are grouped by the subsystem or pathway that their identifiers have in BiGG, VMH, KEGG or MetaCyc, so a group may be only a fragment of its pathway.

reaction | equation | compartment | EC | gene rule | PMID
ATP:pyridoxal 5'-phosphotransferase | ATP + Pyridoxal -> ADP + Pyridoxal phosphate | cytosol | 2.7.1.35 | - | -
ATP:pyridoxal 5'-phosphotransferase | ATP + Pyridoxol -> ADP + Pyridoxine phosphate | cytosol | 2.7.1.35 | - | -
ATP:pyridoxal 5'-phosphotransferase | ATP + PM -> ADP + Pyridoxamine phosphate | cytosol | 2.7.1.35 | - | -